# Glycerolipid metabolism - Neomoorella thermoacetica DSM 521
KEGG pathway mtho00561
Organism: Neomoorella thermoacetica DSM 521 (Prokaryotes > Bacteria > Clostridia > Neomoorella)
Genes are placed on KEGG's reference pathway by orthology. The organism may not use every step.
Class: Metabolism > Lipid metabolism

## Reactions
1-Acyl-sn-glycerol 3-phosphate => Phosphatidate. Phosphatidate + CoA <=> 1-Acyl-sn-glycerol 3-phosphate + Acyl-CoA (R02241, EC 2.3.1.51). Catalysed by 1-acyl-sn-glycerol-3-phosphate acyltransferase: plsC (MOTHE_c13150).
Acyl phosphate + sn-Glycerol 3-phosphate => 1-Acyl-sn-glycerol 3-phosphate. Acyl phosphate + sn-Glycerol 3-phosphate <=> 1-Acyl-sn-glycerol 3-phosphate + Orthophosphate (R12241, EC 2.3.1.275). Catalysed by acyl phosphate:glycerol-3-phosphate acyltransferase: plsY2 (MOTHE_c13060).
1,2-Diacyl-sn-glycerol => Phosphatidate. ATP + 1,2-Diacyl-sn-glycerol <=> ADP + Phosphatidate (R02240, EC 2.7.1.107). Catalysed by diacylglycerol kinase (ATP): dgkA (MOTHE_c05450).
1,2-Diacyl-sn-glycerol => 1,2-Diacyl-3-alpha-D-glucosyl-sn-glycerol. UDP-glucose + 1,2-Diacyl-sn-glycerol <=> UDP + 1,2-Diacyl-3-alpha-D-glucosyl-sn-glycerol (R10850, EC 2.4.1.337). Catalysed by 1,2-diacylglycerol 3-alpha-glucosyltransferase: mgs (MOTHE_c10970).
Glycerol <=> Glycerone. Glycerol + NAD+ <=> Glycerone + NADH + H+ (R01034, EC 1.1.1.6). Catalysed by glycerol dehydrogenase: gldA (MOTHE_c04000).
D-Glycerate => 2-Phospho-D-glycerate. D-Glycerate + ATP <=> 2-Phospho-D-glycerate + ADP (R08572, EC 2.7.1.165). Catalysed by glycerate 2-kinase: garK (MOTHE_c03380).
Acyl-[acyl-carrier protein] => Acyl phosphate. Acyl-[acyl-carrier protein] + Orthophosphate <=> Acyl phosphate + Acyl-carrier protein (R12240, EC 2.3.1.274). Catalysed by phosphate acyltransferase: plsX (MOTHE_c09000).
